sulfur assimilation in Arabidopsis thaliana
Subsystem of Model Exported from COBRA Toolbox (emilpaulitz/PCM), a genome-scale metabolic model of Arabidopsis thaliana. It holds 3 reactions and 4 genes.

1. APS reductase, EC 1.8.4.9
   2 Glutathione + Adenosine 5-phosphosulfate -> Adenosine 5-monophosphate + 2 H+, proton + Sulfite + Glutathione disulfide  (chloroplast)
   Genes: LOC109833481

2. ATP sulfurylase, EC 2.7.7.4
   Adenosine 5-triphosphate + Sulfate + H+, proton -> Diphosphate, Pyrophosphate + Adenosine 5-phosphosulfate  (chloroplast)
   Genes: LOC109825106 or lcl_NC_033796.1_prot_XP_020258873.1_3645

3. SO3 reductase, EC 1.8.7.1
   7 H+, proton + Sulfite + 6 Reduced ferredoxin -> 3 H2O, water + 6 Oxidized ferredoxin + Hydrosulfide  (chloroplast)
   Genes: LOC109834440

Genes: LOC109833481, LOC109825106, lcl_NC_033796.1_prot_XP_020258873.1_3645, LOC109834440